Cardiolipin Biosynthesis CL(i-14:0/i-16:0/21:0/24:0) (PW544424)

Organism: Mus musculus
Category: Metabolic
Propagated by homology from PW463794

Reactions among these elements
1. Dihydroxyacetone phosphate + NADH => Glycerol 3-phosphate + NAD; catalyst: Glycerol-3-phosphate dehydrogenase [NAD(+)], cytoplasmic (Gpd1)
2. Isotetradecanoyl-CoA + Glycerol 3-phosphate => Coenzyme A + LysoPA(i-14:0/0:0); catalyst: Glycerol-3-phosphate acyltransferase
3. LysoPA(i-14:0/0:0) + Isohexadecanoyl-CoA => PA(i-14:0/i-16:0) + Coenzyme A; catalyst: 1-Acyl-sn-glycerol-3-phosphate acyltransferase epsilon
4. Cytidine triphosphate + PA(i-14:0/i-16:0) => Pyrophosphate + CDP-DG(i-14:0/i-16:0); catalyst: Phosphatidate cytidylyltransferase 2
5. CDP-DG(i-14:0/i-16:0) + Glycerol 3-phosphate => PGP(i-14:0/i-16:0) + Cytidine monophosphate; catalyst: CDP-diacylglycerol--glycerol-3-phosphate 3-phosphatidyltransferase, mitochondrial

Proteins
Glycerol-3-phosphate dehydrogenase [NAD(+)], cytoplasmic (Gpd1, P13707); Glycerol-3-phosphate dehydrogenase [NAD(+)], cytoplasmic (Gpd1, Q5DTS5); 1-Acyl-sn-glycerol-3-phosphate acyltransferase epsilon (Agpat5, Q9D1E8); 1-acyl-sn-glycerol-3-phosphate acyltransferase epsilon (Agpat5, Q8CGN6); Phosphatidate cytidylyltransferase 2 (Cds2, Q99L43); Phosphatidate cytidylyltransferase 2 (Cds2, Q6NSU1); CDP-diacylglycerol--glycerol-3-phosphate 3-phosphatidyltransferase, mitochondrial (Pgs1, Q8BHF7); CDP-diacylglycerol--glycerol-3-phosphate 3-phosphatidyltransferase, mitochondrial (Pgs1, Q8R4R7); Phosphatidylglycerophosphatase and protein-tyrosine phosphatase 1 (Ptpmt1, Q66GT5); Phosphatidylglycerophosphatase and protein-tyrosine phosphatase 1 (Ptpmt1, Q9D622); Glycerol-3-phosphate acyltransferase; Cardiolipin synthase

Genes in the diagram
Gpam, Crls1

Metabolites
CDP-DG(i-14:0/i-16:0); Coenzyme A; Cytidine monophosphate; Cytidine triphosphate; Dihydroxyacetone phosphate; Glycerol 3-phosphate; Hydrogen Ion; Isohexadecanoyl-CoA; Isotetradecanoyl-CoA; LysoPA(i-14:0/0:0); NAD; NADH; PA(i-14:0/i-16:0); PG(16:0/16:0); PGP(i-14:0/i-16:0); Phosphate; Pyrophosphate; Water

Summary
Cardiolipin (CL) is an important component of the inner mitochondrial membrane where it constitutes about 20% of the total lipid composition. It is essential for the optimal function of numerous enzymes that are involved in mitochondrial energy metabolism (Wikipedia). Cardiolipin biosynthesis occurs mainly in the mitochondria, but there also exists an alternative synthesis route for CDP-diacylglycerol that takes place in the endoplasmic reticulum. This second route may supplement this pathway. All membrane-localized enzymes are coloured dark green in the image. First, dihydroxyacetone phosphate (or glycerone phosphate) from glycolysis is used by the cytosolic enzyme glycerol-3-phosphate dehydrogenase [NAD(+)] to synthesize sn-glycerol 3-phosphate. Second, the mitochondrial outer membrane enzyme glycerol-3-phosphate acyltransferase esterifies an acyl-group to the sn-1 position of sn-glycerol 3-phosphate to form 1-acyl-sn-glycerol 3-phosphate (lysophosphatidic acid or LPA). Third, the enzyme 1-acyl-sn-glycerol-3-phosphate acyltransferase converts LPA into phosphatidic acid (PA or 1,2-diacyl-sn-glycerol 3-phosphate) by esterifying an acyl-group to the sn-2 position of the glycerol backbone. PA is then transferred to the inner mitochondrial membrane to continue cardiolipin synthesis. Fourth, magnesium-dependent phosphatidate cytidylyltransferase catalyzes the conversion of PA into CDP-diacylglycerol. Fifth, CDP-diacylglycerol--glycerol-3-phosphate 3-phosphatidyltransferase synthesizes phosphatidylglycerophosphate (PGP). Sixth, phosphatidylglycerophosphatase and protein-tyrosine phosphatase dephosphorylates PGP to form phosphatidylglycerol (PG). Last, cardiolipin synthase catalyzes the synthesis of cardiolipin by transferring a phosphatidyl group from a second CDP-diacylglycerol to PG. It requires a divalent metal cation cofactor.